A KEGG organism pathway
Organism: Lysinibacillus sp. OF-1 (Prokaryotes > Bacteria > Bacilli > Lysinibacillus)
Projected from a reference pathway through KEGG orthologs, so not all of it need apply to this organism.
Only part of this genome's gene assignments is listed here.

## Reactions
* UDP-N-acetyl-alpha-D-glucosamine => UDP-2-acetamido-2,6-dideoxy-beta-L-arabino-hexos-4-ulose. UDP-N-acetyl-alpha-D-glucosamine <=> UDP-2-acetamido-2,6-dideoxy-beta-L-arabino-hexos-4-ulose + H2O (R09697, EC 4.2.1.115). Catalysed by UDP-N-acetylglucosamine 4,6-dehydratase: NV349_13510.
* UDP-N-acetyl-alpha-D-glucosamine <=> UDP-N-acetyl-D-mannosamine (R00420, EC 5.1.3.14). Catalysed by UDP-N-acetylglucosamine 2-epimerase (non-hydrolysing): wecB (NV349_02870).
* N-Acetyl-alpha-D-glucosamine 1-phosphate => UDP-N-acetyl-alpha-D-glucosamine. UTP + N-Acetyl-alpha-D-glucosamine 1-phosphate <=> Diphosphate + UDP-N-acetyl-alpha-D-glucosamine (R00416, EC 2.7.7.23). Catalysed by bifunctional UDP-N-acetylglucosamine pyrophosphorylase / glucosamine-1-phosphate N-acetyltransferase: glmU (NV349_00365).

This pathway is O-Antigen nucleotide sugar biosynthesis - Lysinibacillus sp. OF-1.
KEGG pathway lyo00541
Class: Metabolism > Glycan biosynthesis and metabolism
